One subsystem of Model Exported from COBRA Toolbox (emilpaulitz/PCM), a genome-scale metabolic model of an organism or community that the file does not name: 11 reactions and 7 genes.

1. (2E,6E)-farnesyl diphosphate synthase, EC 2.5.1.10
   [PR0101] Isopentenyl_diphosphate + Geranyl_diphosphate -> Diphosphate, Pyrophosphate + [PR010301] trans_trans-Farnesyl_diphosphate  (chloroplast)
   Genes: ATBur_0_3G23630

2. farnesyl diphosphate:isopentenyl diphosphate farnesyl cistransferase
   3 H+, proton + [PR0101] Isopentenyl_diphosphate + [PR010301] trans_trans-Farnesyl_diphosphate -> Diphosphate, Pyrophosphate + trans,trans,cis-Geranylgeranyl diphosphate  (chloroplast)
   Genes: ATBur_0_2G18460
   Note: Imported from aragem model, gpr from Uniprot

3. farnesyl diphosphate:isopentenyl diphosphate farnesyl cistransferase
   3 H+, proton + [PR0101] Isopentenyl_diphosphate + [PR010301] trans_trans-Farnesyl_diphosphate -> Diphosphate, Pyrophosphate + trans,trans,cis-Geranylgeranyl diphosphate  (chloroplast)
   Genes: ATBur_0_3G23630
   Note: Imported from aragem model, gpr from Uniprot

4. farnesyl diphosphate:isopentenyl diphosphate farnesyl cistransferase
   3 H+, proton + [PR0101] Isopentenyl_diphosphate + [PR010301] trans_trans-Farnesyl_diphosphate -> Diphosphate, Pyrophosphate + trans,trans,cis-Geranylgeranyl diphosphate  (chloroplast)
   Genes: ATBur_0_3G23660
   Note: Imported from aragem model, gpr from Uniprot

5. farnesyl diphosphate:isopentenyl diphosphate farnesyl cistransferase
   3 H+, proton + [PR0101] Isopentenyl_diphosphate + [PR010301] trans_trans-Farnesyl_diphosphate -> Diphosphate, Pyrophosphate + trans,trans,cis-Geranylgeranyl diphosphate  (chloroplast)
   Genes: ATBur_0_3G23680
   Note: Imported from aragem model, gpr from Uniprot

6. farnesyl diphosphate:isopentenyl diphosphate farnesyl cistransferase
   3 H+, proton + [PR0101] Isopentenyl_diphosphate + [PR010301] trans_trans-Farnesyl_diphosphate -> Diphosphate, Pyrophosphate + trans,trans,cis-Geranylgeranyl diphosphate  (chloroplast)
   Genes: ATBur_0_3G39000
   Note: Imported from aragem model, gpr from Uniprot

7. farnesyl diphosphate:isopentenyl diphosphate farnesyl cistransferase
   3 H+, proton + [PR0101] Isopentenyl_diphosphate + [PR010301] trans_trans-Farnesyl_diphosphate -> Diphosphate, Pyrophosphate + trans,trans,cis-Geranylgeranyl diphosphate  (chloroplast)
   Genes: ATBur_0_4G43950
   Note: Imported from aragem model, gpr from Uniprot

8. (2E,6E)-farnesyl diphosphate synthase, EC 2.5.1.10
   [PR0101] Isopentenyl_diphosphate + Geranyl_diphosphate -> Diphosphate, Pyrophosphate + [PR010301] trans_trans-Farnesyl_diphosphate  (chloroplast)
   Genes: ATBur_0_3G23660

9. (2E,6E)-farnesyl diphosphate synthase, EC 2.5.1.10
   [PR0101] Isopentenyl_diphosphate + Geranyl_diphosphate -> Diphosphate, Pyrophosphate + [PR010301] trans_trans-Farnesyl_diphosphate  (chloroplast)
   Genes: ATBur_0_3G23680

10. (2E,6E)-farnesyl diphosphate synthase, EC 2.5.1.10
   [PR0101] Isopentenyl_diphosphate + Geranyl_diphosphate -> Diphosphate, Pyrophosphate + [PR010301] trans_trans-Farnesyl_diphosphate  (chloroplast)
   Genes: ATBur_0_3G39000

11. (2E,6E)-farnesyl diphosphate synthase, EC 2.5.1.10
   [PR0101] Isopentenyl_diphosphate + Geranyl_diphosphate -> Diphosphate, Pyrophosphate + [PR010301] trans_trans-Farnesyl_diphosphate  (chloroplast)
   Genes: ATBur_0_4G45610

Genes: ATBur_0_3G23630, ATBur_0_3G23660, ATBur_0_3G23680, ATBur_0_3G39000, ATBur_0_4G45610, ATBur_0_2G18460, ATBur_0_4G43950

Subsystem: MetaCyc:polyisoprenoid biosynthesis